A KEGG organism pathway
Organism: Staphylococcus aureus subsp. aureus NCTC8325 (Prokaryotes > Bacteria > Bacilli > Staphylococcus)
Derived from the reference map by orthology, which does not show that the pathway is active here.

## Reaction sequence 1
1. Tetrahydrofolate <=> 5,10-Methylenetetrahydrofolate. 5,10-Methylenetetrahydrofolate + Glycine + H2O <=> Tetrahydrofolate + L-Serine (R00945, EC 2.1.2.1). Catalysed by glycine hydroxymethyltransferase: glyA (SAOUHSC_02354).
2. 5,10-Methylenetetrahydrofolate <=> 5,10-Methenyltetrahydrofolate. 5,10-Methylenetetrahydrofolate + NADP+ <=> 5,10-Methenyltetrahydrofolate + NADPH (R01220, EC 1.5.1.5). Catalysed by methylenetetrahydrofolate dehydrogenase (NADP+) / methenyltetrahydrofolate cyclohydrolase: SAOUHSC_01007.
3. 5,10-Methenyltetrahydrofolate <=> 10-Formyltetrahydrofolate. 5,10-Methenyltetrahydrofolate + H2O <=> 10-Formyltetrahydrofolate + H+ (R01655, EC 3.5.4.9). Catalysed by methylenetetrahydrofolate dehydrogenase (NADP+) / methenyltetrahydrofolate cyclohydrolase: SAOUHSC_01007.
4. 10-Formyltetrahydrofolate <=> Tetrahydrofolate. Tetrahydrofolate + Formate + ATP <=> ADP + Orthophosphate + 10-Formyltetrahydrofolate (R00943, EC 6.3.4.3). Catalysed by formate--tetrahydrofolate ligase: SAOUHSC_01845.

## Reaction sequence 2
1. Choline => Betaine aldehyde. Choline + Acceptor <=> Betaine aldehyde + Reduced acceptor (R01025, EC 1.1.99.1). Catalysed by choline dehydrogenase: SAOUHSC_02932.
2. Betaine aldehyde => Betaine. Betaine aldehyde + NAD+ + H2O <=> Betaine + NADH + 2 H+ (R02565, EC 1.2.1.8). Catalysed by betaine-aldehyde dehydrogenase: SAOUHSC_02933. Alternatively: Betaine aldehyde + NADP+ + H2O <=> Betaine + NADPH + 2 H+ (R02566, EC 1.2.1.8). Catalysed by betaine-aldehyde dehydrogenase: SAOUHSC_02933.

## Further reactions
* L-Cystathionine => L-Cysteine. L-Cystathionine + H2O <=> L-Cysteine + Ammonia + 2-Oxobutanoate (R01001, EC 4.4.1.1). Catalysed by cystathionine gamma-lyase / homocysteine desulfhydrase: SAOUHSC_00422.
* L-Methionine => S-Adenosyl-L-methionine. Orthophosphate + Diphosphate + S-Adenosyl-L-methionine <=> ATP + L-Methionine + H2O (R00177, EC 2.5.1.6). Catalysed by S-adenosylmethionine synthetase: SAOUHSC_01909.
* 5-Methyltetrahydrofolate <=> Tetrahydrofolate. 5-Methyltetrahydrofolate + L-Homocysteine <=> Tetrahydrofolate + L-Methionine (R00946, EC 2.1.1.13). Catalysed by methionine synthase / methylenetetrahydrofolate reductase (NADH): SAOUHSC_00339.
* Tetrahydrofolate <=> 5,10-Methylenetetrahydrofolate. [Protein]-S8-aminomethyldihydrolipoyllysine + Tetrahydrofolate <=> Dihydrolipoylprotein + 5,10-Methylenetetrahydrofolate + Ammonia (R04125, EC 2.1.2.10). Catalysed by glycine cleavage system T protein (aminomethyltransferase): gcvT (SAOUHSC_01634).
* 5,10-Methylenetetrahydrofolate <=> Dihydrofolate. dUMP + 5,10-Methylenetetrahydrofolate <=> Dihydrofolate + dTMP (R02101, EC 2.1.1.45). Catalysed by thymidylate synthase: thyA (SAOUHSC_01435).
* Dihydrofolate <=> Tetrahydrofolate. Tetrahydrofolate + NAD+ <=> Dihydrofolate + NADH + H+ (R00936, EC 1.5.1.3). Catalysed by dihydrofolate reductase: SAOUHSC_01434.
* Dihydrofolate <=> Tetrahydrofolate. Tetrahydrofolate + NADP+ <=> Dihydrofolate + NADPH + H+ (R00939, EC 1.5.1.3). Catalysed by dihydrofolate reductase: SAOUHSC_01434.
* 5,10-Methylenetetrahydrofolate => 5-Methyltetrahydrofolate. 5-Methyltetrahydrofolate + NAD+ <=> 5,10-Methylenetetrahydrofolate + NADH + H+ (R07168, EC 1.5.1.54). Catalysed by methionine synthase / methylenetetrahydrofolate reductase (NADH): SAOUHSC_00339.
* 5,10-Methenyltetrahydrofolate => Folinic acid. Folinic acid <=> 5,10-Methenyltetrahydrofolate + H2O (R02300, EC 2.1.2.10). Catalysed by glycine cleavage system T protein (aminomethyltransferase): gcvT.
* Folinic acid => 5,10-Methenyltetrahydrofolate. ATP + Folinic acid + H+ <=> ADP + Orthophosphate + 5,10-Methenyltetrahydrofolate (R02301, EC 6.3.3.2). Catalysed by 5-formyltetrahydrofolate cyclo-ligase: SAOUHSC_01650.
* 5,10-Methenyltetrahydrofolate => Tetrahydrofolate. 5'-Phosphoribosylglycinamide + 5,10-Methenyltetrahydrofolate + H2O <=> 5'-Phosphoribosyl-N-formylglycinamide + Tetrahydrofolate (R04326, EC 2.1.2.2). Catalysed by phosphoribosylglycinamide formyltransferase 1: SAOUHSC_01016.
* 10-Formyltetrahydrofolate <=> Tetrahydrofolate. 10-Formyltetrahydrofolate + 5'-Phosphoribosylglycinamide <=> Tetrahydrofolate + 5'-Phosphoribosyl-N-formylglycinamide (R04325, EC 2.1.2.2). Catalysed by phosphoribosylglycinamide formyltransferase 1: SAOUHSC_01016.
* 10-Formyltetrahydrofolate <=> Tetrahydrofolate. 10-Formyltetrahydrofolate + 1-(5'-Phosphoribosyl)-5-amino-4-imidazolecarboxamide <=> Tetrahydrofolate + 1-(5'-Phosphoribosyl)-5-formamido-4-imidazolecarboxamide (R04560, EC 2.1.2.3). Catalysed by phosphoribosylaminoimidazolecarboxamide formyltransferase / IMP cyclohydrolase: purH (SAOUHSC_01017).
* Folate => Tetrahydrofolate. Tetrahydrofolate + 2 NAD+ <=> Folate + 2 NADH + 2 H+ (R00937, EC 1.5.1.3). Catalysed by dihydrofolate reductase: SAOUHSC_01434.
* Folate => Tetrahydrofolate. Tetrahydrofolate + 2 NADP+ <=> Folate + 2 NADPH + 2 H+ (R00940, EC 1.5.1.3). Catalysed by dihydrofolate reductase: SAOUHSC_01434.
* Folate <=> Dihydrofolate. Dihydrofolate + NAD+ <=> Folate + NADH + H+ (R02235, EC 1.5.1.3). Catalysed by dihydrofolate reductase: SAOUHSC_01434.
* Folate <=> Dihydrofolate. Dihydrofolate + NADP+ <=> Folate + NADPH + H+ (R02236, EC 1.5.1.3). Catalysed by dihydrofolate reductase: SAOUHSC_01434.

## Other genes on the map
* SAOUHSC_00836: glycine cleavage system protein H [K02437]
* SAOUHSC_01043: dihydrolipoamide dehydrogenase [K00382; EC 1.8.1.4]
* SAOUHSC_01614: dihydrolipoamide dehydrogenase [K00382; EC 1.8.1.4]
* SAOUHSC_01632: glycine dehydrogenase subunit 2 [K00283; EC 1.4.4.2]
* SAOUHSC_01633: glycine dehydrogenase subunit 1 [K00282; EC 1.4.4.2]

## Compounds on the reference map, across all species
ATP; S-Adenosyl-L-methionine; S-Adenosyl-L-homocysteine; Glycine; L-Serine; L-Methionine; L-Cysteine; Tetrahydrofolate; Choline; 5,10-Methylenetetrahydrofolate; L-Homocysteine; Adenosine; Sarcosine; 10-Formyltetrahydrofolate; dTMP; dUMP; Dihydrofolate; 5-Methyltetrahydrofolate; 5,10-Methenyltetrahydrofolate; Folate; Betaine aldehyde; 5-Formiminotetrahydrofolate; Betaine; N,N-Dimethylglycine; L-Cystathionine; Folinic acid

This pathway is One carbon pool by folate - Staphylococcus aureus subsp. aureus NCTC8325.
KEGG pathway sao00670
Class: Metabolism > Metabolism of cofactors and vitamins

## Modules complete in this genome
* Tetrahydrofolate biosynthesis, GTP => THF (M00126)
* C1-unit interconversion, prokaryotes (M00140)
* Betaine biosynthesis, choline => betaine (M00555)
* Glycine cleavage system (M00621)

## Related pathways
* Glycine, serine and threonine metabolism; Cysteine and methionine metabolism; Folate biosynthesis
